A KEGG organism pathway
Organism: Corynebacterium sp. NML98-0116 (Prokaryotes > Bacteria > Actinomycetota > Corynebacterium)
Derived from the reference map by orthology, which does not show that the pathway is active here.
Only part of this genome's gene assignments is listed here.

Reactions
  Chorismate <=> Isochorismate (R01717, EC 5.4.4.2). Catalysed by isochorismate synthase: BJP05_05740.
  2,3-Dihydroxybenzoate => Enterochelin. 6 ATP + 3 2,3-Dihydroxybenzoate + 3 L-Serine <=> Enterochelin + 6 AMP + 6 Diphosphate (R07644, EC 6.3.2.14). Catalysed by enterobactin synthetase component D / holo-[acyl-carrier protein] synthase: BJP05_04125.

This pathway is Biosynthesis of siderophore group nonribosomal peptides - Corynebacterium sp. NML98-0116.
KEGG pathway corn01053
Class: Metabolism > Metabolism of terpenoids and polyketides
